One subsystem of 1382924.3 (emmamglass/Bacterial_Pathogens_GENRE_Database), a genome-scale metabolic model of Helicobacter pylori oki422: 4 reactions and 2 genes.
The model file names no subsystems; reactions are grouped by the subsystem or pathway that their identifiers have in BiGG, VMH, KEGG or MetaCyc, so a group may be only a fragment of its pathway.
Identifiers like baci:B1NLA3E_19170 are KEGG genes, often of other species, which seem to stand in for this genome's matching genes.

1. dimethyl sulfide:menaquinone oxidoreductase, EC 1.8.5.3
   Methyl sulfide + H2O + mql7 ⇌ DMSO + Menaquinol  (cytosol)
   Genes: baci:B1NLA3E_19170

2. 3'-Phospho-5'-Adenylyl Sulfate 3'-Phosphohydrolase, EC 3.1.3.7
   H2O + 3-phosphoadenylylsulfate → Phosphate + APS  (cytosol)
   Genes: capn:CBG49_08815

3. Hydrogen-sulfide:ferredoxin oxidoreductase, EC 1.8.7.1
   3 H2O + H2S + 6 Oxidizedferredoxin ⇌ 6 H+ + Sulfite + 6 Reducedferredoxin  (cytosol)

4. rxn40040_c
   5 H2O + 8 Cytochrome c3+ + H2S2O3 ⇌ 2 Sulfate + 11 H+ + 8 Cytochrome c2+  (cytosol)

Subsystem: Sulfur metabolism